model (O2U/Lepto-Gluc-Metab): Galactose metabolism
Organism: an organism or community that the file does not name
3 reactions and 1 gene.
The model file names no subsystems; reactions are grouped by the subsystem or pathway that their identifiers have in BiGG, VMH, KEGG or MetaCyc, so a group may be only a fragment of its pathway.
The model names genes by KEGG entries, such as lbj:LBJ_4094. These are probably homologs, not this organism's own genes.

1. CTP:D-Tagatose 6-phosphate 1-phosphotransferase (rxn32803_c), EC 2.7.1.11
   D-Tagatose 6-phosphate + CTP => D-Tagatose 1,6-biphosphate + H+ + CDP  (cytosol)
   Genes: lbj:LBJ_4094

2. UTP:D-Tagatose 6-phosphate 1-phosphotransferase (rxn32492_c), EC 2.7.1.11
   UDP + H+ + D-Tagatose 1,6-biphosphate => UTP + D-Tagatose 6-phosphate  (cytosol)
   Genes: lbj:LBJ_4094

3. ATP:D-tagatose-6-phosphate 1-phosphotransferase (rxn33087_c), EC 2.7.1.11, 2.7.1.144, 2.7.1.56
   ATP + D-Tagatose 6-phosphate => ADP + H+ + D-Tagatose 1,6-biphosphate  (cytosol)
   Genes: lbj:LBJ_4094